Organism: Homo sapiens
Category: Metabolic

Description:
A triglyceride (TG, triacylglycerol, TAG, or triacylglyceride) is an ester derived from glycerol and three fatty acids. Triglycerides are the main constituents of body fat in humans and other animals, as well as vegetable fat. They are also present in the blood to enable the bidirectional transference of adipose fat and blood glucose from the liver, and are a major component of human skin oils. (Wikipedia) De novo biosynthesis of triglycerides is also known as the phosphatidic acid pathway, and it is mainly associated with the liver and adipose tissue. All membrane-localized enzymes are coloured dark green in the image. First, dihydroxyacetone phosphate (or glycerone phosphate) from glycolysis is used by the cytosolic enzyme glycerol-3-phosphate dehydrogenase [NAD(+)] to synthesize sn-glycerol 3-phosphate. Second, the mitochondrial outer membrane enzyme glycerol-3-phosphate acyltransferase esterifies an acyl-group to the sn-1 position of sn-glycerol 3-phosphate to form 1-acyl-sn-glycerol 3-phosphate (lysophosphatidic acid or LPA). The next three steps are localized to the endoplasmic reticulum membrane. The enzyme 1-acyl-sn-glycerol-3-phosphate acyltransferase converts LPA into phosphatidic acid (1,2-diacyl-sn-glycerol 3-phosphate) by esterifying an acyl-group to the sn-2 position of the glycerol backbone. Next, magnesium-dependent phosphatidate phosphatase catalyzes the conversion of phosphatidic acid into diacylglycerol. Last, the enzyme diacylglycerol O-acyltransferase synthesizes triacylglycerol from diacylglycerol and a fatty acyl-CoA.

Reactions:
1. NADH + Dihydroxyacetone phosphate + Hydrogen Ion => NAD + Glycerol 3-phosphate; catalysed by Glycerol-3-phosphate dehydrogenase [NAD(+)], cytoplasmic (GPD1)
2. Anteisoheneicosanoyl-CoA + Glycerol 3-phosphate => Coenzyme A + LPA(a-21:0/0:0); catalysed by Glycerol-3-phosphate acyltransferase 1, mitochondrial (GPAM)
3. Heneicosanoyl-CoA + LPA(a-21:0/0:0) => Coenzyme A + PA(a-21:0/21:0); catalysed by 1-acyl-sn-glycerol-3-phosphate acyltransferase alpha (AGPAT1)
4. PA(a-21:0/21:0) + Water => DG(a-21:0/21:0/0:0) + Phosphate; catalysed by Phosphatidate phosphatase LPIN1 (LPIN1)
5. Tridecanoyl-CoA + DG(a-21:0/21:0/0:0) => Coenzyme A + TG(a-21:0/21:0/13:0); catalysed by Diacylglycerol O-acyltransferase 1 (DGAT1)

Linked pathways:
Glycolysis via Dihydroxyacetone phosphate

Proteins:
Glycerol-3-phosphate acyltransferase 1, mitochondrial (GPAM, Q9HCL2); Glycerol-3-phosphate dehydrogenase [NAD(+)], cytoplasmic (GPD1, P21695); 1-acyl-sn-glycerol-3-phosphate acyltransferase alpha (AGPAT1, Q99943); Diacylglycerol O-acyltransferase 1 (DGAT1, O75907); Phosphatidate phosphatase LPIN1 (LPIN1, Q14693)

Metabolites:
Anteisoheneicosanoyl-CoA; Coenzyme A; DG(a-21:0/21:0/0:0); Dihydroxyacetone phosphate; Glycerol 3-phosphate; Heneicosanoyl-CoA; Hydrogen Ion; LPA(a-21:0/0:0); NAD; NADH; PA(a-21:0/21:0); Phosphate; TG(a-21:0/21:0/13:0); Tridecanoyl-CoA; Water

References:
PMID 18238778, PMID 21873652, PMID 16214399, PMID 8944226, PMID 24549054, PMID 7772607, PMID 14702039, PMID 17974005

Pathway: De Novo Triacylglycerol Biosynthesis TG(a-21:0/21:0/13:0) (SMP0038157, PW039061)